coenzyme A biosynthesis I (prokaryotic) in an organism or community that the file does not name
Subsystem of GCA_025148125.1 (dienerlab/2026_strain_course), a genome-scale metabolic model of an organism or community that the file does not name. It holds 4 reactions and 2 genes.

1. (R)-4'-Phosphopantothenate:L-cysteine ligase, EC 6.3.2.5
   CTP + L-Cysteine + 4-phosphopantothenate → PPi + 2 H+ + CMP + (R)-4'-Phosphopantothenoyl-L-cysteine  (cytosol)
   Genes: CP102267_1_1378

2. N-[(R)-4'-Phosphopantothenoyl]-L-cysteine carboxy-lyase, EC 4.1.1.36
   H+ + (R)-4'-Phosphopantothenoyl-L-cysteine → CO2 + Phosphopantetheine  (cytosol)
   Genes: CP102267_1_1378

3. ATP:pantetheine-4'-phosphate adenylyltransferase, EC 2.7.7.3
   ATP + Phosphopantetheine ⇌ PPi + Dephospho-CoA  (cytosol)
   Genes: CP102267_1_1742

4. (R)-4'-Phosphopantothenate:L-cysteine ligase, EC 6.3.2.5
   ATP + L-Cysteine + 4-phosphopantothenate → PPi + 2 H+ + AMP + (R)-4'-Phosphopantothenoyl-L-cysteine  (cytosol)
   Genes: CP102267_1_1378